Fatty acid biosynthesis in Klebsiella pneumoniae 500 1420
Subsystem of AGORA2 Klebsiella pneumoniae 500 1420, a genome-scale metabolic model of Klebsiella pneumoniae 500 1420, version 2.01. It holds 3 reactions and 4 genes.
Reactions are grouped by the subsystem they have in other AGORA2 strains.

reaction | equation | compartment | EC | gene rule | PMID
3-Hydroxy-OPC4-CoA :NAD+ Oxidoreductase | 3-Hydroxy-OPC4-CoA + NAD+ <-> 3-Oxo-OPC4-CoA + H+ + NADH | cytoplasm | - | J052_RS11040 or WP_071526697.1 or J052_RS25565 or J052_RS07340 | -
3-Hydroxy-OPC6-CoA:NAD+ Oxidoreductase | 3-Hydroxy-OPC6-CoA + NAD+ <-> 3-Oxo-OPC6-CoA + H+ + NADH | cytoplasm | - | J052_RS11040 or J052_RS07340 or WP_071526697.1 or J052_RS25565 | -
3-Hydroxy-OPC8-CoA:NAD+ Oxidoreductase | 3-Hydroxy-OPC8-CoA + NAD+ <-> 3-Oxo-OPC8-CoA + H+ + NADH | cytoplasm | - | J052_RS25565 or WP_071526697.1 or J052_RS07340 or J052_RS11040 | -